AGORA2 Leuconostoc mesenteroides subsp mesenteroides J18: Xenobiotics metabolism
Organism: Leuconostoc mesenteroides subsp mesenteroides J18
28 reactions and 33 genes.
Reactions are grouped by the subsystem they have in other AGORA2 strains.

reaction | equation | compartment | EC | gene rule | PMID
APOR: alcophosphamide:NAD+ oxidoreductase | Aldophosphamide + H+ + NADH <=> Alcophosphamide + NAD+ | cytoplasm | - | MI1_RS08560 or MI1_RS09765 or WP_011679419.1 or MI1_RS00670 | -
CBZALDDH: 2-carboxybenzaldehyde dehydrogenase | H2O + NAD+ + o-Formylbenzoic acid <=> 2 H+ + NADH + Phthalate | cytoplasm | - | MI1_RS08665 or WP_011680483.1 | -
CHXNLOR: cyclohexanol:NAD+ oxidoreductase | Cyclohexanone + H+ + NADH <=> Cyclohexanol + NAD+ | cytoplasm | - | WP_014325240.1 or WP_014325239.1 | -
CLPOR: cis-3-Chloro-2-propene-1-ol:NAD+ oxidoreductase | cis-3-Chloro-2-propene-1-ol + NAD+ <=> cis-3-Chloroallyl aldehyde + H+ + NADH | cytoplasm | - | MI1_RS09765 or MI1_RS08560 or MI1_RS00670 or WP_011679419.1 | -
CMZNH: Cyromazine hydrolase | Cyclopropylmelamine + H2O + H+ <=> N-Cyclopropylammeline + Ammonium | cytoplasm | - | MI1_RS02210 | -
CPAMLNH: N-Cyclopropylammeline Hydrolase | N-Cyclopropylammeline + H2O + H+ <=> N-Cyclopropylammelide + Ammonium | cytoplasm | - | MI1_RS02210 | -
CPALDH: N-Cyclopropylammelide Hydrolase | N-Cyclopropylammelide + H2O + H+ <=> Cyanuric acid + Cyclopropylamine | cytoplasm | - | MI1_RS02210 | -
DOFCAH: 5-deoxy-5-fluorocytidine aminohydrolase | 5-Deoxy-5-fluorocytidine + H2O + H+ <=> 5-Deoxy-5-fluorouridine + Ammonium | cytoplasm | - | MI1_RS02215 | -
FALDOR: formaldehyde:NAD+ oxidoreductase (mycothiol-formylating) | formaldehyde + Mycothiol + NAD+ <=> H+ + NADH + S-Formylmycothiol | cytoplasm | - | MI1_RS08665 or WP_011680483.1 | -
FASPIH: N-Formimino-L-aspartate iminohydrolase | H2O + N-Formimino-L-aspartate <=> N-Formyl-L-aspartate + Ammonium | cytoplasm | - | MI1_RS05220 | -
FUMNPRT: 5-fluorouridine monophosphate:diphosphate phospho-alpha-D-ribosyl-transferase | 5-Fluorouracil + H+ + 5-Phospho-alpha-D-ribose 1-diphosphate <=> 5-Fluorouridine monophosphate + Diphosphate | cytoplasm | - | MI1_RS03500 or WP_025267701.1 or WP_014324502.1 | -
GEMPPT: ATP:guanidinoethyyl-methyl-phosphate phosphotransferase | ATP + Guanidinoethyl methyl phosphate <=> ADP + H+ + N-Phosphoguanidinoethyl methyl phosphate | cytoplasm | - | MI1_RS01135 | -
HBPSSH: 2-hydroxybiphenyl-2-sulfinate sulfohydrolase | H2O + 2-(2-Hydroxyphenyl)benzenesulfinate <=> 2-Hydroxybiphenyl + H+ + Sulfite | cytoplasm | - | MI1_RS04350 or MI1_RS04360 or WP_014324643.1 or MI1_RS04010 or MI1_RS04410 or WP_014324578.1 or WP_014324633.1 or WP_014324635.1 | -
HMR_7038: Trichloroethanol:NAD+ Oxidoreductase | Chloral Hydrate + H+ + NADH => Trichloroethanol + H2O + NAD+ | cytoplasm | 1.1.1.1 | MI1_RS09765 or MI1_RS08560 or MI1_RS00670 or WP_011679419.1 | -
HMSALDOR: 4-Hydroxymethylsalicylaldehyde: NAD+ Oxidoreductase | 2-Hydroxy-4-hydroxymethyl-benzaldehyde + H2O + NAD+ <=> 4-Hydroxymethylsalicylate + 2 H+ + NADH | cytoplasm | - | MI1_RS08665 or WP_011680483.1 | -
HNALDOR: 1-Hydroxy-2-naphthaldehyde: NAD+ Oxidoreductase | 1-Hydroxy-2-naphthaldehyde + H2O + NAD+ <=> 1-Hydroxy-2-naphthoate + 2 H+ + NADH | cytoplasm | - | WP_011680483.1 or MI1_RS08665 | -
HPTHOOR: 4-hydroxy-5-phenyltetrahydro-1,3-oxazin-2-one:NAD+ oxidoreductase | 4-Hydroxy-5-phenyltetrahydro-1,3-oxazin-2-one + NAD+ <=> 5-Phenyl-1,3-oxazinane-2,4-dione + H+ + NADH | cytoplasm | - | WP_011679419.1 or MI1_RS00670 or MI1_RS09765 or MI1_RS08560 | -
MBOHOR: 4-Methylbenzyl alcohol:NAD+ oxidoreductase | 4-Methylbenzyl alcohol + NAD+ <=> H+ + NADH + p-Formyltoluene | cytoplasm | - | WP_014325240.1 or WP_014325239.1 | -
MDOCPPT: ATP:5-methyldeoxycytidine-5-phosphate phosphotransferase | ATP + Deoxy-5-methylcytidylate <=> 5-Methyldeoxycytidine diphosphate + ADP | cytoplasm | - | WP_011679926.1 | -
MSALDOR: 3-Methylsalicylaldehyde: NAD+ Oxidoreductase | H2O + 2-Hydroxy-3-methylbenzaldehyde + NAD+ <=> 3-Methylsalicylate + 2 H+ + NADH | cytoplasm | - | MI1_RS08665 or WP_011680483.1 | -
NPTHALDOR: 1-Naphthaldehyde: NAD+ Oxidoreductase | 1-Naphthaldehyde + H2O + NAD+ <=> alpha-Naphthoic acid + 2 H+ + NADH | cytoplasm | - | MI1_RS08665 or WP_011680483.1 | -
NPTHLTOR: 2-Naphthaldehyde: NAD+ Oxidoreductase | 2-Naphthaldehyde + H2O + NAD+ <=> beta-Naphthoic acid + 2 H+ + NADH | cytoplasm | - | MI1_RS08665 or WP_011680483.1 | -
PEOHOR: Phenylethylalcohol:NAD+ oxidoreductase | NAD+ + Phenylethyl alcohol <=> H+ + NADH + phenylacetaldehyde | cytoplasm | - | WP_014325240.1 or WP_014325239.1 | -
PPDMCOR: 2-phenyl-1,3-propanediol monocarbamate:NAD+ oxidoreductase | 2-Phenyl-1,3-propanediol monocarbamate + NAD+ <=> 3-Carbamoyl-2-phenylpropionaldehyde + H+ + NADH | cytoplasm | - | MI1_RS00670 or WP_011679419.1 or MI1_RS08560 or MI1_RS09765 | -
SMCNPT: ATP:streptomycin 6-phosphotransferase | ATP + Streptomycin <=> ADP + Streptomycin 6-phosphate | cytoplasm | - | MI1_RS01380 or MI1_RS02985 or WP_002815908.1 or WP_004164424.1 | -
TCLPOR: trans-3-Chloro-2-propene-1-ol:NAD+ oxidoreductase | NAD+ + trans-3-Chloro-2-propene-1-ol <=> H+ + NADH + trans-3-Chloroallyl aldehyde | cytoplasm | - | MI1_RS09765 or MI1_RS08560 or MI1_RS00670 or WP_011679419.1 | -
TIMNPOR: 6-thioinosine 5-monophosphate:NAD+ oxidoreductase | 6-Thioinosine 5-monophosphate + H2O + NAD+ <=> 6-Thioxanthine 5-monophosphate + H+ + NADH | cytoplasm | - | WP_014324458.1 | -
VMCNPT: ATP:viomycin O-phosphotransferase | ATP + Viomycin <=> ADP + H+ + O-Phosphoviomycin | cytoplasm | - | WP_014325071.1 or WP_010284749.1 or WP_011680237.1 or MI1_RS03765 | -

Genes: MI1_RS08560, MI1_RS09765, WP_011679419.1, MI1_RS00670, MI1_RS08665, WP_011680483.1, WP_014325240.1, WP_014325239.1, MI1_RS02210, MI1_RS02215, MI1_RS05220, MI1_RS03500, WP_025267701.1, WP_014324502.1, MI1_RS01135, MI1_RS04350, MI1_RS04360, WP_014324643.1, MI1_RS04010, MI1_RS04410, WP_014324578.1, WP_014324633.1, WP_014324635.1, WP_011679926.1, MI1_RS01380, MI1_RS02985, WP_002815908.1, WP_004164424.1, WP_014324458.1, WP_014325071.1, WP_010284749.1, WP_011680237.1, MI1_RS03765